blankName (saracardoso/Metabolic_Models), a genome-scale metabolic model of Homo sapiens: subsystems with one or two reactions

Fatty acid desaturation (odd-chain)
- H+ + heptadecanoyl-CoA + NADPH + O2 => (10Z)-heptadecenoyl-CoA + 2 H2O + NADP+ in the cytosol. MAR02288 (EC 1.14.19.1), encoded by SCD or SCD5. Closed in the default model.
- H+ + heptadecanoyl-CoA + NADPH + O2 => 9-heptadecenoyl-CoA + 2 H2O + NADP+ in the cytosol. MAR02289 (EC 1.14.19.1), encoded by SCD or SCD5. Closed in the default model.

Lipoic acid metabolism
- H+ + lipoic acid + NADH <=> dihydrolipoate + NAD+ in the cytosol. MAR06397 (EC 1.8.1.4), encoded by DLD.

Beta oxidation of odd-chain fatty acids (peroxisomal)
- 10 CoA + 10 H2O + 10 NAD+ + 10 O2 + tricosanoyl-CoA => 10 acetyl-CoA + 10 H+ + 10 H2O2 + 10 NADH + propanoyl-CoA in the peroxisome. MAR03056, no gene assigned. PMID 16756494.

Urea cycle
- 2 ATP + CO2 + H2O + NH4+ => 2 ADP + carbamoyl-phosphate + 3 H+ + Pi in the mitochondria. Carbon-Dioxide:Ammonia Ligase (ADP-Forming, Carbamate-Phosphorylating) (EC 6.3.4.16), encoded by CPS1. PMID 15897806, 175068, 2893372, 3886433, 4347313, 7248316. Closed in the default model.
- 4-aminobutanal <=> 1-pyrroline + H2O in the cytosol. RE0691C, no gene assigned. PMID 10047787, 7040832.

Vitamin C metabolism
- monodehydroascorbate => dehydroascorbic acid + H+ in the cytosol. RE2898C (EC 1.1.1.188), no gene assigned. PMID 11160563. Closed in the default model.

Vitamin B2 metabolism
- FAD + H2O => AMP + 2 H+ + FMN in the extracellular. FAD Diphosphatase, encoded by ENPP1.

CoA catabolism
- H2O + CoA => Pi + dephospho-CoA in the extracellular. Lysosomal Acid Phosphorylase (CoA), no gene assigned. Closed in the default model.

Hippurate metabolism
- ATP + CoA + benzoate => AMP + PPi + Benzoyl Coenzyme A in the mitochondria. Benzoyl Coenzyme A Formation, no gene assigned. PMID 20849615, 23342949.
- glycine + Benzoyl Coenzyme A => CoA + H+ + hippurate in the mitochondria. Hippurate (Benzoylglycinate) Formation, no gene assigned. PMID 20849615, 23342949.